Pentose and glucuronate interconversions in Homo sapiens
Subsystem of blankName (saracardoso/Metabolic_Models), a genome-scale metabolic model of Homo sapiens. It holds 15 reactions and 13 genes.

1. MAR04592, EC 1.1.1.21
   D-xylose + H+ + NADPH <-> NADP+ + xylitol  (cytosol)
   Genes: AKR1B1 or AKR1B10
   Rhea 27448, 27445; KEGG R01431; MetaNetX MNXR105261

2. MAR04591, EC 1.1.1.15
   NAD+ + xylitol -> H+ + L-xylulose + NADH  (cytosol)
   Genes: PECR or MECR
   Evidence: PMID 13373783
   KEGG R05831; MetaNetX MNXR105262

3. MAR04590, EC 1.1.1.10
   H+ + L-xylulose + NADPH -> NADP+ + xylitol  (cytosol)
   Genes: DCXR
   Evidence: PMID 28341, 4397414, 6821187
   Rhea 17027, 17025; KEGG R01904; MetaNetX MNXR105265

4. MAR04593, EC 1.1.1.9
   NAD+ + xylitol -> D-xylulose + H+ + NADH  (cytosol)
   Genes: SORD
   Rhea 20434, 20433; KEGG R01896; MetaNetX MNXR105262

5. MAR04595, EC 2.7.1.17
   ADP + D-xylulose-5-phosphate + H+ <-> ATP + D-xylulose  (cytosol)
   Genes: XYLB
   KEGG R01639; MetaNetX MNXR105255

6. MAR08342
   H+ + L-xylulose + NADH -> L-arabitol + NAD+  (cytosol)
   KEGG R01903; MetaNetX MNXR95187 Closed in the default model.

7. MAR08353
   3-dehydro-L-gulonate + H+ <-> CO2 + L-xylulose  (cytosol)
   Rhea 11087, 11084; KEGG R01905; MetaNetX MNXR97362

8. MAR08341, EC 1.1.1.21, 1.1.1.2
   H+ + L-arabinose + NADPH -> L-arabitol + NADP+  (cytosol)
   Genes: AKR7A2 or AKR1B1 or AKR1A1
   KEGG R01759; MetaNetX MNXR95911

9. MAR08344
   glucuronate + H+ + NADPH <-> L-gulonate + NADP+  (endoplasmic reticulum)
   Genes: AKR1A1
   KEGG R01481; MetaNetX MNXR100472

10. MAR08352
   3-dehydro-L-gulonate + H+ + NADH <-> L-gulonate + NAD+  (cytosol)
   Genes: CRYL1
   Rhea 12892, 12889; KEGG R02640; MetaNetX MNXR100471

11. MAR06537, EC 1.1.1.2
   glucuronate + H+ + NADPH <-> L-gulonate + NADP+  (cytosol)
   Genes: AKR1A1
   Evidence: PMID 1748675
   KEGG R01481; MetaNetX MNXR100472

12. MAR08726
   ATP + D-ribulose -> ADP + H+ + ribulose-5-phosphate  (cytosol)
   Genes: RBKS
   KEGG R01526; MetaNetX MNXR103432

13. MAR08727, EC 2.4.1.117
   H2O + UDP-glucuronate -> D-glucuronate 1-phosphate + 2 H+ + UMP  (cytosol)
   Genes: ALG5
   MetaNetX MNXR105055

14. MAR08728
   D-glucuronate 1-phosphate + H2O -> glucuronate + Pi  (cytosol)
   MetaNetX MNXR100480

15. MAR08729, EC 4.1.1.35
   H2O + UDP-glucuronate -> glucuronate + H+ + UDP  (cytosol)
   Genes: UXS1
   KEGG R08615; MetaNetX MNXR105069

Genes: DCXR, PECR, MECR, AKR1B1, AKR1B10, SORD, XYLB, AKR7A2, AKR1A1, CRYL1, RBKS, ALG5, UXS1